Nicotinate and nicotinamide metabolism in Homo sapiens
Subsystem of MALME_3M (SysBioChalmers/EnzymeConstrained_humanModels), a genome-scale metabolic model of Homo sapiens. It holds 29 reactions and 35 genes.

1. HMR_0712, EC 1.1.1.42
   isocitrate + NADP+ => AKG + CO2 + NADPH  (peroxisome)
   Genes: IDH1 or IDH2
   Evidence: PMID 15173171, 10521434

2. HMR_3992, EC 1.6.2.2
   2 ferricytochrome B5 + NADH <=> 2 ferrocytochrome B5 + H+ + NAD+  (cytosol)
   Genes: CYB5R4 or CYB5R3 or CYB5R1 or CYB5R2 or CYB5R5
   Evidence: PMID 2500149, 6841358, 7294831, 8143727

3. HMR_4263, EC 3.6.1.22
   H2O + NAD+ => AMP + 2 H+ + nicotinamide D-ribonucleotide  (cytosol)
   Genes: NUDT12

4. HMR_4262, EC 2.4.2.12
   nicotinamide D-ribonucleotide + PPi <=> H+ + nicotinamide + PRPP  (cytosol)
   Genes: NAMPT
   Evidence: PMID 12555668, 1443581, 14612543, 4344987, 6176238

5. HMR_7676, EC 2.1.1.1
   nicotinamide + SAM => 1-methylnicotinamide + SAH  (cytosol)
   Genes: NNMT

6. HMR_8791, EC 2.4.2.1
   H+ + nicotinamide + ribose-1-phosphate <=> nicotinamide ribonucleoside + Pi  (cytosol)
   Genes: PNP

7. HMR_4265, EC 2.7.1.22
   ATP + nicotinamide ribonucleoside => ADP + H+ + nicotinamide D-ribonucleotide  (cytosol)
   Genes: NMRK2 or NMRK1

8. HMR_4264, EC 3.1.3.5
   H2O + nicotinamide D-ribonucleotide => nicotinamide ribonucleoside + Pi  (cytosol)
   Genes: NT5C2 or NT5C3A or NT5C or NT5E or NT5C3B or NT5M

9. HMR_4251, EC 2.4.2.19
   2 H+ + PRPP + quinolinate => CO2 + nicotinate ribonucleotide + PPi  (cytosol)
   Genes: QPRT
   Evidence: PMID 17868694

10. HMR_4252, EC 3.1.3.5
   H2O + nicotinate ribonucleotide => nicotinate D-ribonucleoside + Pi  (cytosol)
   Genes: NT5C2 or NT5C3A or NT5C or NT5E or NT5C3B or RBAK or NT5M
   Evidence: PMID 11690631, 17405878, 6284244, 7999131

11. HMR_4253
   ATP + nicotinate D-ribonucleoside => ADP + H+ + nicotinate ribonucleotide  (cytosol)
   Genes: NMRK2 or NMRK1

12. HMR_4254, EC 2.4.2.11
   H+ + nicotinate + PRPP <=> nicotinate ribonucleotide + PPi  (cytosol)
   Genes: NAPRT
   Evidence: PMID 17604275

13. HMR_4257, EC 2.7.7.1, 2.7.7.18
   ATP + H+ + nicotinate ribonucleotide <=> deamido-NAD + PPi  (cytosol)
   Genes: NMNAT1

14. HMR_4255, EC 3.6.1.22, 3.6.1.9
   deamido-NAD + H2O => AMP + 2 H+ + nicotinate ribonucleotide  (cytosol)
   Genes: NUDT12 or ENPP1
   Evidence: PMID 11579996, 11946484

15. HMR_4260, EC 6.3.5.1
   ATP + deamido-NAD + glutamine + H2O => AMP + glutamate + H+ + NAD+ + PPi  (cytosol)
   Genes: NADSYN1
   Evidence: PMID 11947665, 12547821, 2107886

16. HMR_4261, EC 6.3.5.1
   ATP + deamido-NAD + NH3 => AMP + NAD+ + PPi  (cytosol)
   Genes: NADSYN1

17. HMR_4662, EC 2.4.2.1
   nicotinate D-ribonucleoside + Pi => H+ + nicotinate + ribose-1-phosphate  (cytosol)
   Genes: PNP
   Evidence: PMID 2301, 37803

18. HMR_4267, EC 2.7.7.1
   ATP + H+ + nicotinamide D-ribonucleotide => NAD+ + PPi  (mitochondria)
   Genes: NMNAT1

19. HMR_4269, EC 2.7.1.23
   ATP + NAD+ => ADP + H+ + NADP+  (cytosol)
   Genes: NADK or NADK2
   Evidence: PMID 11594753

20. HMR_4270, EC 3.1.3.2
   H2O + NADP+ => NAD+ + Pi  (cytosol)
   Genes: ACP5 or ACP1 or PXYLP1 or ACP6 or ACP7

21. HMR_4276, EC 2.7.7.1
   ATP + H+ + nicotinate ribonucleotide <=> deamido-NAD + PPi  (nucleus)
   Genes: NMNAT1

22. HMR_4278, EC 6.3.5.1
   ATP + deamido-NAD + NH3 => AMP + NAD+ + PPi  (nucleus)
   Genes: NADSYN1

23. HMR_7142, EC 3.2.2.5
   H2O + NAD+ => ADP-ribose + H+ + nicotinamide  (extracellular)
   Genes: BST1

24. HMR_7143, EC 3.2.2.5
   H2O + NAD+ => ADP-ribose + H+ + nicotinamide  (cytosol)
   Genes: BST1

25. HMR_7623, EC 2.4.2.31
   [protein]-L-arginine + NAD+ => [protein]-omega-N-(ADP-D-ribosyl)-L-arginine + H+ + nicotinamide  (cytosol)
   Genes: SIRT6 or ART3

26. HMR_7625, EC 2.4.2.31
   [protein]-L-arginine + H2O + NAD+ => [protein] + H+ + N(omega)-(ADP-D-ribosyl)-L-arginine + nicotinamide  (cytosol)
   Genes: SIRT6 or ART3

27. HMR_7627, EC 3.2.2.5
   H2O + NADP+ => ADP-ribose-2-phosphate + H+ + nicotinamide  (cytosol)
   Genes: BST1

28. HMR_8788, EC 3.2.2.5
   H2O + NADP+ => ADP-ribose-2-phosphate + H+ + nicotinamide  (extracellular)
   Genes: BST1

29. HMR_8790, EC 2.7.7.1
   ATP + H+ + nicotinamide D-ribonucleotide => NAD+ + PPi  (nucleus)
   Genes: NMNAT1